Glyoxylate and dicarboxylate metabolism in an organism or community that the file does not name
Subsystem of bin8.mdl (vicru93/Community-scale-metabolic-modelling-in-AD), a genome-scale metabolic model of an organism or community that the file does not name. It holds 6 reactions and 19 genes.
The model file names no subsystems; reactions are grouped by the subsystem or pathway that their identifiers have in BiGG, VMH, KEGG or MetaCyc, so a group may be only a fragment of its pathway.

- NAD + Glycerate <=> NADH + H+ + Tartronate semialdehyde in the cytosol. (R)-Glycerate:NAD+ oxidoreductase (EC 1.1.1.60), encoded by bin8.fa_assembly.RAST.CDS.919 and bin8.fa_assembly.RAST.CDS.919_mRNA.
- NADP + Glycerate <=> NADPH + H+ + Tartronate semialdehyde in the cytosol. (R)-Glycerate:NADP+ oxidoreductase (EC 1.1.1.60), encoded by bin8.fa_assembly.RAST.CDS.919 and bin8.fa_assembly.RAST.CDS.919_mRNA.
- Tartrate => H2O + Oxaloacetate in the cytosol. (R,R)-tartrate hydro-lyase (oxaloacetate-forming) (EC 4.2.1.32), encoded by bin8.fa_assembly.RAST.CDS.1942 and bin8.fa_assembly.RAST.CDS.1941.
- H2O + NAD + Glyoxalate <=> NADH + 2 H+ + Oxalate in the cytosol. aldehyde dehydrogenase (glyoxylate, NAD), encoded by bin8.fa_assembly.RAST.CDS.1678 and bin8.fa_assembly.RAST.CDS.776 and bin8.fa_assembly.RAST.CDS.1119 and bin8.fa_assembly.RAST.CDS.943_mRNA and bin8.fa_assembly.RAST.CDS.2013 and bin8.fa_assembly.RAST.CDS.2013_mRNA and bin8.fa_assembly.RAST.CDS.943 and bin8.fa_assembly.RAST.CDS.1119_mRNA and bin8.fa_assembly.RAST.CDS.776_mRNA and bin8.fa_assembly.RAST.CDS.1678_mRNA.
- NAD + Formate => NADH + CO2 in the cytosol. Formate:NAD+ oxidoreductase (EC 1.17.1.9, 1.2.1.2), encoded by bin8.fa_assembly.RAST.CDS.896 and bin8.fa_assembly.RAST.CDS.201 and bin8.fa_assembly.RAST.CDS.200.
- H2O + 2-Phosphoglycolate => Phosphate + Glycolate in the cytosol. 2-Phosphoglycolate phosphohydrolase (EC 3.1.3.18), encoded by bin8.fa_assembly.RAST.CDS.1040_mRNA and bin8.fa_assembly.RAST.CDS.1040.

Genes: bin8.fa_assembly.RAST.CDS.919, bin8.fa_assembly.RAST.CDS.919_mRNA, bin8.fa_assembly.RAST.CDS.1942, bin8.fa_assembly.RAST.CDS.1941, bin8.fa_assembly.RAST.CDS.1678, bin8.fa_assembly.RAST.CDS.776, bin8.fa_assembly.RAST.CDS.1119, bin8.fa_assembly.RAST.CDS.943_mRNA, bin8.fa_assembly.RAST.CDS.2013, bin8.fa_assembly.RAST.CDS.2013_mRNA, bin8.fa_assembly.RAST.CDS.943, bin8.fa_assembly.RAST.CDS.1119_mRNA, bin8.fa_assembly.RAST.CDS.776_mRNA, bin8.fa_assembly.RAST.CDS.1678_mRNA, bin8.fa_assembly.RAST.CDS.896, bin8.fa_assembly.RAST.CDS.201, bin8.fa_assembly.RAST.CDS.200, bin8.fa_assembly.RAST.CDS.1040_mRNA, bin8.fa_assembly.RAST.CDS.1040